A KEGG organism pathway
Organism: Picosynechococcus sp. PCC 7003 (Prokaryotes > Bacteria > Cyanobacteriota > Picosynechococcus) (part 3 of 3)
Derived from the reference map by orthology, which does not show that the pathway is active here.

## Further reactions
* L-Proline <=> (S)-1-Pyrroline-5-carboxylate. L-Proline + NAD+ <=> (S)-1-Pyrroline-5-carboxylate + NADH + H+ (R01248, EC 1.5.1.2). Catalysed by pyrroline-5-carboxylate reductase: AWQ21_08975.
* L-Proline <=> (S)-1-Pyrroline-5-carboxylate. L-Proline + NADP+ <=> (S)-1-Pyrroline-5-carboxylate + NADPH + H+ (R01251, EC 1.5.1.2). Catalysed by pyrroline-5-carboxylate reductase: AWQ21_08975.
* L-Proline <=> (S)-1-Pyrroline-5-carboxylate. L-Proline + Quinone <=> (S)-1-Pyrroline-5-carboxylate + Hydroquinone (R01253, EC 1.5.5.2). Catalysed by RHH-type transcriptional regulator, proline utilization regulon repressor / proline dehydrogenase / delta 1-pyrroline-5-carboxylate dehydrogenase: AWQ21_04250.
* ATP + Glycerol <=> ADP + sn-Glycerol 3-phosphate (R00847, EC 2.7.1.30). Catalysed by glycerol kinase: AWQ21_14290.
* Links Triacylglycerol and 1,2-Diacyl-sn-glycerol. Triacylglycerol + H2O <=> 1,2-Diacyl-sn-glycerol + Fatty acid (R02250, EC 3.1.1.3). Catalysed by triacylglycerol lipase: AWQ21_07325.
* Phosphatidate <=> CDP-diacylglycerol. CTP + Phosphatidate <=> Diphosphate + CDP-diacylglycerol (R01799, EC 2.7.7.41). Catalysed by phosphatidate cytidylyltransferase: AWQ21_12125.
* Phosphatidate <=> 1-Acyl-sn-glycerol 3-phosphate. Phosphatidate + CoA <=> 1-Acyl-sn-glycerol 3-phosphate + Acyl-CoA (R02241, EC 2.3.1.51). Catalysed by 1-acyl-sn-glycerol-3-phosphate acyltransferase: AWQ21_12550.
* 1,2-Diacyl-sn-glycerol <=> Phosphatidate. ATP + 1,2-Diacyl-sn-glycerol <=> ADP + Phosphatidate (R02240, EC 2.7.1.107). Catalysed by diacylglycerol kinase (ATP): AWQ21_09675.
* Links Triacylglycerol and 1,2-Diacyl-sn-glycerol. Triacylglycerol + CoA <=> 1,2-Diacyl-sn-glycerol + Acyl-CoA (R02251, EC 2.3.1.20). Catalysed by diacylglycerol/phytol O-acyltransferase: AWQ21_05035.
* Links 1,2-Diacyl-sn-glycerol and Sulfoquinovosyldiacylglycerol. UDP-6-sulfoquinovose + 1,2-Diacyl-sn-glycerol <=> Sulfoquinovosyldiacylglycerol + UDP (R06867). Catalysed by sulfoquinovosyltransferase: AWQ21_12150.
* ADP <=> ATP. ATP + NDP <=> ADP + Nucleoside triphosphate (R00331, EC 2.7.4.6). Catalysed by nucleoside-diphosphate kinase: AWQ21_03385.
* L-Glutamate 5-semialdehyde <=> L-Glutamyl 5-phosphate. L-Glutamate 5-semialdehyde + Orthophosphate + NADP+ <=> L-Glutamyl 5-phosphate + NADPH + H+ (R03313, EC 1.2.1.41). Catalysed by glutamate-5-semialdehyde dehydrogenase: AWQ21_03050, AWQ21_11475.
* N-Acetyl-L-glutamate 5-semialdehyde <=> N-Acetyl-L-glutamate 5-phosphate. N-Acetyl-L-glutamate 5-semialdehyde + Orthophosphate + NADP+ <=> N-Acetyl-L-glutamate 5-phosphate + NADPH + H+ (R03443, EC 1.2.1.38). Catalysed by N-acetyl-gamma-glutamyl-phosphate reductase: AWQ21_10715.
* S-Adenosylmethioninamine + Putrescine <=> Spermidine. S-Adenosylmethioninamine + Putrescine <=> 5'-Methylthioadenosine + Spermidine (R01920, EC 2.5.1.16). Catalysed by spermidine synthase: AWQ21_13115.
* L-Ornithine <=> L-Proline. L-Ornithine <=> L-Proline + Ammonia (R00671, EC 4.3.1.12). Catalysed by arginine dihydrolase / ornithine cyclodeaminase: AWQ21_01360.
* sn-Glycerol 3-phosphate <=> Glycerone phosphate. sn-Glycerol 3-phosphate + NAD+ <=> Glycerone phosphate + NADH + H+ (R00842, EC 1.1.1.94). Catalysed by glycerol-3-phosphate dehydrogenase (NAD(P)+): AWQ21_14350.
* sn-Glycerol 3-phosphate <=> Glycerone phosphate. sn-Glycerol 3-phosphate + NADP+ <=> Glycerone phosphate + NADPH + H+ (R00844, EC 1.1.1.94). Catalysed by glycerol-3-phosphate dehydrogenase (NAD(P)+): AWQ21_14350.
* sn-Glycerol 3-phosphate <=> Glycerone phosphate. sn-Glycerol 3-phosphate + FAD <=> Glycerone phosphate + FADH2 (R00848, EC 1.1.5.3). Catalysed by glycerol-3-phosphate dehydrogenase: AWQ21_14345.
* sn-Glycerol 3-phosphate <=> 1-Acyl-sn-glycerol 3-phosphate. Acyl phosphate + sn-Glycerol 3-phosphate <=> 1-Acyl-sn-glycerol 3-phosphate + Orthophosphate (R12241, EC 2.3.1.275). Catalysed by acyl phosphate:glycerol-3-phosphate acyltransferase: AWQ21_04590.
* D-Ribulose 5-phosphate <=> D-Xylulose 5-phosphate (R01529, EC 5.1.3.1). Catalysed by ribulose-phosphate 3-epimerase: AWQ21_01655.
* 2-Polyprenyl-6-methoxyphenol <=> 2-Polyprenyl-6-methoxy-1,4-benzoquinone. 2-Polyprenyl-6-methoxyphenol + Oxygen <=> 2-Polyprenyl-6-methoxy-1,4-benzoquinone + H2O (R08773, EC 1.14.13.-). Catalysed by 2-octaprenyl-6-methoxyphenol hydroxylase: AWQ21_08830.
* D-Fructose 6-phosphate <=> D-Fructose 1,6-bisphosphate. ATP + D-Fructose 6-phosphate <=> ADP + D-Fructose 1,6-bisphosphate (R00756, EC 2.7.1.11). Catalysed by ATP-dependent phosphofructokinase / diphosphate-dependent phosphofructokinase: AWQ21_00820.
* D-Fructose 1,6-bisphosphate <=> Glycerone phosphate + D-Glyceraldehyde 3-phosphate (R01068, EC 4.1.2.13). Catalysed by fructose-bisphosphate aldolase, class II: AWQ21_06860.
* D-Glyceraldehyde 3-phosphate <=> Glycerone phosphate (R01015, EC 5.3.1.1). Catalysed by triosephosphate isomerase (TIM): AWQ21_03110.
* D-Glyceraldehyde 3-phosphate <=> 3-Phospho-D-glyceroyl phosphate. D-Glyceraldehyde 3-phosphate + Orthophosphate + NAD+ <=> 3-Phospho-D-glyceroyl phosphate + NADH + H+ (R01061, EC 1.2.1.12, 1.2.1.59). Catalysed by glyceraldehyde 3-phosphate dehydrogenase (phosphorylating): AWQ21_13785; glyceraldehyde-3-phosphate dehydrogenase (NAD(P)+) (phosphorylating): AWQ21_00535.
* D-Glyceraldehyde 3-phosphate <=> 3-Phospho-D-glyceroyl phosphate. D-Glyceraldehyde 3-phosphate + Orthophosphate + NADP+ <=> 3-Phospho-D-glyceroyl phosphate + NADPH + H+ (R01063, EC 1.2.1.59). Catalysed by glyceraldehyde-3-phosphate dehydrogenase (NAD(P)+) (phosphorylating): AWQ21_00535.
* D-Glyceraldehyde 3-phosphate + D-Fructose 6-phosphate <=> D-Erythrose 4-phosphate + D-Xylulose 5-phosphate. D-Fructose 6-phosphate + D-Glyceraldehyde 3-phosphate <=> D-Erythrose 4-phosphate + D-Xylulose 5-phosphate (R01067, EC 2.2.1.1). Catalysed by transketolase: AWQ21_04495.
* D-Glyceraldehyde 3-phosphate + Sedoheptulose 7-phosphate <=> D-Xylulose 5-phosphate + D-Ribose 5-phosphate. Sedoheptulose 7-phosphate + D-Glyceraldehyde 3-phosphate <=> D-Ribose 5-phosphate + D-Xylulose 5-phosphate (R01641, EC 2.2.1.1). Catalysed by transketolase: AWQ21_04495.
* D-Ribose 5-phosphate <=> 5-Phospho-alpha-D-ribose 1-diphosphate. ATP + D-Ribose 5-phosphate <=> AMP + 5-Phospho-alpha-D-ribose 1-diphosphate (R01049, EC 2.7.6.1). Catalysed by ribose-phosphate pyrophosphokinase: AWQ21_13655.
* D-Ribose 5-phosphate <=> D-Ribulose 5-phosphate (R01056, EC 5.3.1.6). Catalysed by ribose 5-phosphate isomerase A: AWQ21_06315.
* D-Glyceraldehyde 3-phosphate + Sedoheptulose 7-phosphate <=> D-Erythrose 4-phosphate + D-Fructose 6-phosphate. Sedoheptulose 7-phosphate + D-Glyceraldehyde 3-phosphate <=> D-Erythrose 4-phosphate + D-Fructose 6-phosphate (R08575, EC 2.2.1.2). Catalysed by transaldolase: AWQ21_07420, AWQ21_11685.
* D-Fructose 6-phosphate <=> D-Fructose 1,6-bisphosphate. D-Fructose 1,6-bisphosphate + H2O <=> D-Fructose 6-phosphate + Orthophosphate (R00762, EC 3.1.3.11). Catalysed by fructose-1,6-bisphosphatase I: AWQ21_01685; fructose-1,6-bisphosphatase II / sedoheptulose-1,7-bisphosphatase: AWQ21_06170.
* D-Fructose 6-phosphate <=> D-Fructose 1,6-bisphosphate. Diphosphate + D-Fructose 6-phosphate <=> Orthophosphate + D-Fructose 1,6-bisphosphate (R00764, EC 2.7.1.90). Catalysed by ATP-dependent phosphofructokinase / diphosphate-dependent phosphofructokinase: AWQ21_00820.
* 2-Oxoadipate <=> Glutaryl-CoA. 2-Oxoadipate + CoA + NAD+ <=> Glutaryl-CoA + CO2 + NADH + H+ (R01933, EC 1.2.1.-). Catalysed by dihydrolipoyl dehydrogenase: AWQ21_05505.
* Indole <=> L-Tryptophan. L-Serine + Indole <=> L-Tryptophan + H2O (R00674, EC 4.2.1.20). Catalysed by tryptophan synthase alpha chain: AWQ21_02950; tryptophan synthase beta chain: AWQ21_01520.
* S-Adenosyl-L-methionine <=> S-Adenosylmethioninamine. S-Adenosyl-L-methionine + H+ <=> S-Adenosylmethioninamine + CO2 (R00178, EC 4.1.1.50). Catalysed by S-adenosylmethionine decarboxylase: AWQ21_02230.
* L-Arginine <=> Agmatine. L-Arginine <=> Agmatine + CO2 (R00566, EC 4.1.1.19). Catalysed by arginine decarboxylase: AWQ21_09405.
* Agmatine <=> Putrescine. Agmatine + H2O <=> Putrescine + Urea (R01157, EC 3.5.3.11). Catalysed by agmatinase: AWQ21_09735.
* N1-(3-Aminopropyl)agmatine <=> Spermidine. N1-(3-Aminopropyl)agmatine + H2O <=> Spermidine + Urea (R10347, EC 3.5.3.24). Catalysed by N1-aminopropylagmatine ureohydrolase: AWQ21_05605.
* Isocitrate <=> Oxalosuccinate. Isocitrate + NADP+ <=> Oxalosuccinate + NADPH + H+ (R01899, EC 1.1.1.42). Catalysed by isocitrate dehydrogenase: AWQ21_05440.
* Oxalosuccinate <=> 2-Oxoglutarate. Oxalosuccinate <=> 2-Oxoglutarate + CO2 (R00268, EC 1.1.1.42). Catalysed by isocitrate dehydrogenase: AWQ21_05440.
* alpha-D-Glucose 6-phosphate <=> beta-D-Glucose 6-phosphate (R02739, EC 5.1.3.15, 5.3.1.9). Catalysed by glucose-6-phosphate 1-epimerase: AWQ21_02380; glucose-6-phosphate isomerase: pgi (AWQ21_04810).
* beta-D-Glucose 6-phosphate <=> D-Glucono-1,5-lactone 6-phosphate. beta-D-Glucose 6-phosphate + NADP+ <=> D-Glucono-1,5-lactone 6-phosphate + NADPH + H+ (R02736, EC 1.1.1.363, 1.1.1.49). Catalysed by glucose-6-phosphate 1-dehydrogenase: AWQ21_07415.
* D-Glucono-1,5-lactone 6-phosphate <=> 6-Phospho-D-gluconate. D-Glucono-1,5-lactone 6-phosphate + H2O <=> 6-Phospho-D-gluconate (R02035, EC 3.1.1.31). Catalysed by 6-phosphogluconolactonase: AWQ21_04985.
* 6-Phospho-D-gluconate <=> D-Ribulose 5-phosphate. 6-Phospho-D-gluconate + NADP+ <=> D-Ribulose 5-phosphate + CO2 + NADPH + H+ (R01528, EC 1.1.1.44). Catalysed by 6-phosphogluconate dehydrogenase: AWQ21_01135.
* 6-Phospho-D-gluconate <=> D-Ribulose 5-phosphate. 6-Phospho-D-gluconate + NAD+ <=> D-Ribulose 5-phosphate + CO2 + NADH + H+ (R10221, EC 1.1.1.343). Catalysed by 6-phosphogluconate dehydrogenase: AWQ21_01135.
* beta-D-Glucose 6-phosphate <=> D-Glucono-1,5-lactone 6-phosphate. beta-D-Glucose 6-phosphate + NAD+ <=> D-Glucono-1,5-lactone 6-phosphate + NADH + H+ (R10907, EC 1.1.1.363). Catalysed by glucose-6-phosphate 1-dehydrogenase: AWQ21_07415.
* alpha-D-Glucose 6-phosphate <=> beta-D-Fructose 6-phosphate (R02740, EC 5.3.1.9). Catalysed by glucose-6-phosphate isomerase: pgi.
* alpha-D-Glucose 6-phosphate <=> D-Fructose 6-phosphate (R13199, EC 5.3.1.9). Catalysed by glucose-6-phosphate isomerase: pgi.
* D-Glucose 6-phosphate <=> D-Glucose. ATP + D-Glucose <=> ADP + D-Glucose 6-phosphate (R00299, EC 2.7.1.2). Catalysed by glucokinase: AWQ21_12340.
* D-Glucose 6-phosphate <=> D-Fructose 6-phosphate (R00771, EC 5.3.1.9). Catalysed by glucose-6-phosphate isomerase: pgi.
* 1D-myo-Inositol 3-phosphate <=> myo-Inositol. 1D-myo-Inositol 3-phosphate + H2O <=> myo-Inositol + Orthophosphate (R01187, EC 3.1.3.25). Catalysed by myo-inositol-1(or 4)-monophosphatase: AWQ21_03250, AWQ21_03540.
* Starch <=> D-Glucose 1-phosphate. Starch + Orthophosphate <=> Amylose + D-Glucose 1-phosphate (R02111, EC 2.4.1.1). Catalysed by glycogen phosphorylase: AWQ21_02880, AWQ21_10855; 4-alpha-glucanotransferase: AWQ21_01690.
* Succinate <=> Succinyl-CoA. ATP + Succinate + CoA <=> ADP + Orthophosphate + Succinyl-CoA (R00405, EC 6.2.1.5). Catalysed by succinyl-CoA synthetase alpha subunit: AWQ21_05175; succinyl-CoA synthetase beta subunit: AWQ21_05170.
* Succinate <=> Fumarate. Quinone + Succinate <=> Hydroquinone + Fumarate (R02164, EC 1.3.5.1). Catalysed by succinate dehydrogenase flavoprotein subunit: AWQ21_11635; succinate dehydrogenase iron-sulfur subunit: AWQ21_05680; succinate dehydrogenase cytochrome b subunit: AWQ21_05455.
* L-Threonine <=> 2-Oxobutanoate. L-Threonine <=> 2-Oxobutanoate + Ammonia (R00996, EC 4.3.1.19). Catalysed by threonine dehydratase: AWQ21_07860.
* gamma-Carotene <=> Chlorobactene. gamma-Carotene + 2 Acceptor <=> Chlorobactene + 2 Reduced acceptor (R07541, EC 1.3.99.39). Catalysed by carotenoid phi-ring synthase / carotenoid chi-ring synthase: AWQ21_06425.
* (2'S)-Deoxymyxol 2'-alpha-L-fucoside <=> (3R,2'S)-Myxol 2'-alpha-L-fucoside (R07556, EC 1.14.13.-). Catalysed by beta-carotene hydroxylase: AWQ21_05050.
* (3R,2'S)-Myxol 2'-alpha-L-fucoside <=> (3S,2'S)-4-Ketomyxol 2'-alpha-L-fucoside. (3R,2'S)-Myxol 2'-alpha-L-fucoside + 2 Reduced acceptor + 2 Oxygen <=> (3S,2'S)-4-Ketomyxol 2'-alpha-L-fucoside + 2 Acceptor + 3 H2O (R07557, EC 1.14.99.64). Catalysed by beta-carotene/zeaxanthin 4-ketolase: AWQ21_14130.
* Geranyl diphosphate <=> all-trans-Nonaprenyl diphosphate. Geranyl diphosphate + 7 Isopentenyl diphosphate <=> all-trans-Nonaprenyl diphosphate + 7 Diphosphate (R09250, EC 2.5.1.84). Catalysed by all-trans-nonaprenyl-diphosphate synthase: AWQ21_03035.
* Links Echinenone and 3'-Hydroxyechinenone. Echinenone + 2 Reduced ferredoxin + H+ + Oxygen <=> 3'-Hydroxyechinenone + 2 Oxidized ferredoxin + H2O (R07561, EC 1.14.13.-). Catalysed by beta-carotene hydroxylase: AWQ21_05050.
* Links 3'-Hydroxyechinenone and Phoenicoxanthin. 3'-Hydroxyechinenone + 2 Reduced acceptor + 2 Oxygen <=> Phoenicoxanthin + 2 Acceptor + 3 H2O (R07566, EC 1.14.99.64). Catalysed by beta-carotene/zeaxanthin 4-ketolase: AWQ21_14130.
* Adonixanthin <=> Astaxanthin. Adonixanthin + 2 Reduced acceptor + 2 Oxygen <=> Astaxanthin + 2 Acceptor + 3 H2O (R07573, EC 1.14.99.64). Catalysed by beta-carotene/zeaxanthin 4-ketolase: AWQ21_14130.
* 3-Hydroxyechinenone <=> Phoenicoxanthin. 3-Hydroxyechinenone + 2 Reduced acceptor + 2 Oxygen <=> Phoenicoxanthin + 2 Acceptor + 3 H2O (R07567, EC 1.14.99.63). Catalysed by beta-carotene/zeaxanthin 4-ketolase: AWQ21_14130.
* Zeaxanthin <=> Adonixanthin. Zeaxanthin + 2 Reduced acceptor + 2 Oxygen <=> Adonixanthin + 2 Acceptor + 3 H2O (R07571, EC 1.14.99.64). Catalysed by beta-carotene/zeaxanthin 4-ketolase: AWQ21_14130.
* Links beta-Cryptoxanthin and 3'-Hydroxyechinenone. beta-Cryptoxanthin + 2 Reduced acceptor + 2 Oxygen <=> 3'-Hydroxyechinenone + 2 Acceptor + 3 H2O (R07564, EC 1.14.99.63). Catalysed by beta-carotene/zeaxanthin 4-ketolase: AWQ21_14130.
* beta-Cryptoxanthin <=> 3-Hydroxyechinenone. beta-Cryptoxanthin + 2 Reduced acceptor + 2 Oxygen <=> 3-Hydroxyechinenone + 2 Acceptor + 3 H2O (R07565, EC 1.14.99.64). Catalysed by beta-carotene/zeaxanthin 4-ketolase: AWQ21_14130.
* Penicillin <=> Penicilloic acid. Penicillin + H2O <=> Penicilloic acid (R06363, EC 3.5.2.6). Catalysed by beta-lactamase class A: AWQ21_06350.
* Fe-coproporphyrin III <=> Coproporphyrin III. Fe-coproporphyrin III + 2 H+ <=> Coproporphyrin III + Fe2+ (R11329, EC 4.99.1.9). Catalysed by protoporphyrin/coproporphyrin ferrochelatase: AWQ21_11580.
* Aminofructose 6-phosphate <=> Iminoerythrose 4-phosphate. Aminofructose 6-phosphate + D-Ribose 5-phosphate <=> Iminoerythrose 4-phosphate + Sedoheptulose 7-phosphate (R06590, EC 2.2.1.1). Catalysed by transketolase: AWQ21_04495.
* AMP <=> ADP. ATP + AMP <=> 2 ADP (R00127, EC 2.7.4.3). Catalysed by adenylate kinase: AWQ21_04375.
* IMP <=> 1-(5'-Phosphoribosyl)-5-formamido-4-imidazolecarboxamide. IMP + H2O <=> 1-(5'-Phosphoribosyl)-5-formamido-4-imidazolecarboxamide (R01127, EC 3.5.4.10). Catalysed by phosphoribosylaminoimidazolecarboxamide formyltransferase / IMP cyclohydrolase: AWQ21_07720.
* IMP <=> Xanthosine 5'-phosphate. IMP + NAD+ + H2O <=> Xanthosine 5'-phosphate + NADH + H+ (R01130, EC 1.1.1.205). Catalysed by IMP dehydrogenase: AWQ21_01330.
* Xanthosine 5'-phosphate <=> Xanthosine. Xanthosine 5'-phosphate + H2O <=> Xanthosine + Orthophosphate (R02719, EC 3.1.3.5). Catalysed by 5'/3'-nucleotidase: AWQ21_02825, AWQ21_07305; 5'-nucleotidase / UDP-sugar diphosphatase: AWQ21_00315.
* L-Asparagine <=> L-Aspartate. L-Asparagine + H2O <=> L-Aspartate + Ammonia (R00485, EC 3.5.1.1). Catalysed by L-asparaginase: AWQ21_05700; L-asparaginase / beta-aspartyl-peptidase: AWQ21_03335.
* Sulfate <=> Adenylyl sulfate. ATP + Sulfate <=> Diphosphate + Adenylyl sulfate (R00529, EC 2.7.7.4). Catalysed by sulfate adenylyltransferase: AWQ21_06820.
* Ethanol <=> Acetaldehyde. Ethanol + NAD+ <=> Acetaldehyde + NADH + H+ (R00754, EC 1.1.1.1). Catalysed by S-(hydroxymethyl)glutathione dehydrogenase / alcohol dehydrogenase: AWQ21_05305.
* 5-Phosphoribosylamine <=> 5-Phospho-alpha-D-ribose 1-diphosphate. 5-Phosphoribosylamine + Diphosphate + L-Glutamate <=> L-Glutamine + 5-Phospho-alpha-D-ribose 1-diphosphate + H2O (R01072, EC 2.4.2.14). Catalysed by amidophosphoribosyltransferase: AWQ21_02520.
* L-Leucine <=> 4-Methyl-2-oxopentanoate. L-Leucine + 2-Oxoglutarate <=> 4-Methyl-2-oxopentanoate + L-Glutamate (R01090, EC 2.6.1.42). Catalysed by branched-chain amino acid aminotransferase: AWQ21_09145.
* beta-D-Glucose <=> beta-D-Glucose 6-phosphate. ATP + beta-D-Glucose <=> ADP + beta-D-Glucose 6-phosphate (R01600, EC 2.7.1.2). Catalysed by glucokinase: AWQ21_12340.
* alpha-D-Glucose <=> alpha-D-Glucose 6-phosphate. ATP + alpha-D-Glucose <=> ADP + alpha-D-Glucose 6-phosphate (R01786, EC 2.7.1.2). Catalysed by glucokinase: AWQ21_12340.
* N-Acetylornithine <=> N-Acetyl-L-glutamate 5-semialdehyde. N-Acetylornithine + 2-Oxoglutarate <=> N-Acetyl-L-glutamate 5-semialdehyde + L-Glutamate (R02283, EC 2.6.1.11). Catalysed by acetylornithine/N-succinyldiaminopimelate aminotransferase: AWQ21_01670.
* Bilirubin <=> Biliverdin. Bilirubin + NAD+ <=> Biliverdin + NADH + H+ (R02391, EC 1.3.1.24). Catalysed by biliverdin reductase: AWQ21_12925.
* Bilirubin <=> Biliverdin. Bilirubin + NADP+ <=> Biliverdin + NADPH + H+ (R02393, EC 1.3.1.24). Catalysed by biliverdin reductase: AWQ21_12925.
* Prunasin <=> Mandelonitrile. Prunasin + H2O <=> Mandelonitrile + D-Glucose (R02558, EC 3.2.1.21). Catalysed by beta-glucosidase: AWQ21_00370.
* Prunasin <=> Amygdalin. Prunasin + D-Glucose <=> Amygdalin + H2O (R02985, EC 3.2.1.21). Catalysed by beta-glucosidase: AWQ21_00370.
* 5-Phosphoribosylamine <=> 5'-Phosphoribosylglycinamide. ATP + 5-Phosphoribosylamine + Glycine <=> ADP + Orthophosphate + 5'-Phosphoribosylglycinamide (R04144, EC 6.3.4.13). Catalysed by phosphoribosylamine---glycine ligase: AWQ21_07130.
* 5'-Phosphoribosylglycinamide <=> 5'-Phosphoribosyl-N-formylglycinamide. 10-Formyltetrahydrofolate + 5'-Phosphoribosylglycinamide <=> Tetrahydrofolate + 5'-Phosphoribosyl-N-formylglycinamide (R04325, EC 2.1.2.2). Catalysed by phosphoribosylglycinamide formyltransferase 1: AWQ21_00040.
* 5'-Phosphoribosyl-N-formylglycinamide <=> 2-(Formamido)-N1-(5'-phosphoribosyl)acetamidine. ATP + 5'-Phosphoribosyl-N-formylglycinamide + L-Glutamine + H2O <=> ADP + Orthophosphate + 2-(Formamido)-N1-(5'-phosphoribosyl)acetamidine + L-Glutamate (R04463, EC 6.3.5.3). Catalysed by phosphoribosylformylglycinamidine synthase subunit PurS: AWQ21_10510; phosphoribosylformylglycinamidine synthase subunit PurQ / glutaminase: AWQ21_10505; phosphoribosylformylglycinamidine synthase subunit PurL: AWQ21_08175.
* 2-(Formamido)-N1-(5'-phosphoribosyl)acetamidine <=> Aminoimidazole ribotide. ATP + 2-(Formamido)-N1-(5'-phosphoribosyl)acetamidine <=> ADP + Orthophosphate + Aminoimidazole ribotide (R04208, EC 6.3.3.1). Catalysed by phosphoribosylformylglycinamidine cyclo-ligase: AWQ21_01775.
* Aminoimidazole ribotide <=> 5-Carboxyamino-1-(5-phospho-D-ribosyl)imidazole. ATP + Aminoimidazole ribotide + HCO3- <=> ADP + Orthophosphate + 5-Carboxyamino-1-(5-phospho-D-ribosyl)imidazole (R07404, EC 6.3.4.18). Catalysed by 5-(carboxyamino)imidazole ribonucleotide synthase: AWQ21_03165.
* 5-Carboxyamino-1-(5-phospho-D-ribosyl)imidazole <=> 1-(5-Phospho-D-ribosyl)-5-amino-4-imidazolecarboxylate (R07405, EC 5.4.99.18). Catalysed by 5-(carboxyamino)imidazole ribonucleotide mutase: AWQ21_14215.
* 1-(5-Phospho-D-ribosyl)-5-amino-4-imidazolecarboxylate <=> 1-(5'-Phosphoribosyl)-5-amino-4-(N-succinocarboxamide)-imidazole. ATP + 1-(5-Phospho-D-ribosyl)-5-amino-4-imidazolecarboxylate + L-Aspartate <=> ADP + Orthophosphate + 1-(5'-Phosphoribosyl)-5-amino-4-(N-succinocarboxamide)-imidazole (R04591, EC 6.3.2.6). Catalysed by phosphoribosylaminoimidazole-succinocarboxamide synthase: AWQ21_01625.
* 1-(5'-Phosphoribosyl)-5-amino-4-(N-succinocarboxamide)-imidazole <=> 1-(5'-Phosphoribosyl)-5-amino-4-imidazolecarboxamide. 1-(5'-Phosphoribosyl)-5-amino-4-(N-succinocarboxamide)-imidazole <=> Fumarate + 1-(5'-Phosphoribosyl)-5-amino-4-imidazolecarboxamide (R04559, EC 4.3.2.2). Catalysed by adenylosuccinate lyase: AWQ21_13410.
* 1-(5'-Phosphoribosyl)-5-amino-4-imidazolecarboxamide <=> 1-(5'-Phosphoribosyl)-5-formamido-4-imidazolecarboxamide. 10-Formyltetrahydrofolate + 1-(5'-Phosphoribosyl)-5-amino-4-imidazolecarboxamide <=> Tetrahydrofolate + 1-(5'-Phosphoribosyl)-5-formamido-4-imidazolecarboxamide (R04560, EC 2.1.2.3). Catalysed by phosphoribosylaminoimidazolecarboxamide formyltransferase / IMP cyclohydrolase: AWQ21_07720.
* 5'-Phosphoribosylglycinamide <=> 5'-Phosphoribosyl-N-formylglycinamide. Formate + ATP + 5'-Phosphoribosylglycinamide <=> ADP + Orthophosphate + 5'-Phosphoribosyl-N-formylglycinamide (R06974, EC 6.3.1.21). Catalysed by phosphoribosylglycinamide formyltransferase 2: AWQ21_08535.
* Chlorophyllide <=> Protochlorophyllide. Chlorophyllide + NADP+ <=> Protochlorophyllide + NADPH + H+ (R03845, EC 1.3.1.33). Catalysed by protochlorophyllide reductase: AWQ21_01085.
* Chlorophyllide <=> Protochlorophyllide. Chlorophyllide + Oxidized ferredoxin + 2 ADP + 2 Orthophosphate <=> Protochlorophyllide + Reduced ferredoxin + 2 ATP + 2 H2O (R06282, EC 1.3.7.7). Catalysed by light-independent protochlorophyllide reductase subunit L: AWQ21_12810; light-independent protochlorophyllide reductase subunit N: AWQ21_12820; light-independent protochlorophyllide reductase subunit B: AWQ21_08090.
* Chlorophyllide <=> Chlorophyll a. Chlorophyllide + Phytyl diphosphate <=> Chlorophyll a + Diphosphate (R06284, EC 2.5.1.62). Catalysed by chlorophyll/bacteriochlorophyll a synthase: AWQ21_02530.
* Chlorophyllide b <=> Chlorophyll b. Chlorophyllide b + Phytyl diphosphate <=> Chlorophyll b + Diphosphate (R09067, EC 2.5.1.62). Catalysed by chlorophyll/bacteriochlorophyll a synthase: AWQ21_02530.
* Bacteriochlorophyllide a <=> Geranylgeranyl bacteriochlorophyllide a. Geranylgeranyl diphosphate + Bacteriochlorophyllide a <=> Geranylgeranyl bacteriochlorophyllide a + Diphosphate (R11514, EC 2.5.1.133). Catalysed by chlorophyll/bacteriochlorophyll a synthase: AWQ21_02530.
* Divinyl chlorophyllide a <=> Divinylprotochlorophyllide. Divinyl chlorophyllide a + NADP+ <=> Divinylprotochlorophyllide + NADPH + H+ (R06286, EC 1.3.1.33). Catalysed by protochlorophyllide reductase: AWQ21_01085.
* Bacteriochlorophyll a <=> Geranylgeranyl bacteriochlorophyllide a. Bacteriochlorophyll a + 3 NADP+ <=> Geranylgeranyl bacteriochlorophyllide a + 3 NADPH + 3 H+ (R11226, EC 1.3.1.111). Catalysed by geranylgeranyl diphosphate/geranylgeranyl-bacteriochlorophyllide a reductase: AWQ21_12135.
* UDP-glucose <=> D-Glucose 1-phosphate. UTP + D-Glucose 1-phosphate <=> Diphosphate + UDP-glucose (R00289, EC 2.7.7.9). Catalysed by UTP---glucose-1-phosphate uridylyltransferase: AWQ21_07045.
* D-Fructose <=> D-Fructose 6-phosphate. ATP + D-Fructose <=> ADP + D-Fructose 6-phosphate (R00760, EC 2.7.1.4). Catalysed by fructokinase: AWQ21_05195.
* UDP-glucose <=> Sucrose 6'-phosphate. UDP-glucose + D-Fructose 6-phosphate <=> UDP + Sucrose 6'-phosphate (R00766, EC 2.4.1.14). Catalysed by sucrose-phosphate synthase: AWQ21_05185.
* Sucrose 6'-phosphate <=> Sucrose. Sucrose 6'-phosphate + H2O <=> Sucrose + Orthophosphate (R00805, EC 3.1.3.24). Catalysed by sucrose-6-phosphatase: AWQ21_05190.
* Links UDP-glucose and UDP-6-sulfoquinovose. UDP-glucose + Sulfite <=> UDP-6-sulfoquinovose + H2O (R05775, EC 3.13.1.1). Catalysed by UDP-sulfoquinovose synthase: AWQ21_05405.
* Prephytoene diphosphate <=> all-trans-Phytoene + Diphosphate (R07270, EC 2.5.1.32). Catalysed by 15-cis-phytoene synthase: AWQ21_08900.
* Enzyme N6-(dihydrolipoyl)lysine + NAD+ <=> Enzyme N6-(lipoyl)lysine + NADH + H+ (R07618, EC 1.8.1.4). Catalysed by dihydrolipoyl dehydrogenase: AWQ21_05505.

## Other genes on the map
* AWQ21_02635: phosphate acyltransferase [K03621; EC 2.3.1.274]

This pathway is Biosynthesis of secondary metabolites - Picosynechococcus sp. PCC 7003.
KEGG pathway syl01110

## Modules complete in this genome
* Lysine biosynthesis, DAP aminotransferase pathway, aspartate => lysine (M00527)
* Tocopherol/tocotorienol biosynthesis, homogentisate + phytyl/geranylgeranyl-PP => tocopherol/tocotorienol (M00112)
* Valine/isoleucine biosynthesis, pyruvate => valine / 2-oxobutanoate => isoleucine (M00019)
* Cysteine biosynthesis, serine => cysteine (M00021)
* Tryptophan biosynthesis, chorismate => tryptophan (M00023)
* C10-C20 isoprenoid biosynthesis, bacteria (M00364)
* Threonine biosynthesis, aspartate => homoserine => threonine (M00018)
* Heme biosynthesis, plants and bacteria, glutamate => heme (M00121)
* C5 isoprenoid biosynthesis, non-mevalonate pathway (M00096)
* Lycopene biosynthesis, geranylgeranyl-PP => lycopene (M00097)
* Leucine biosynthesis, 2-oxoisovalerate => 2-oxoisocaproate (M00432)
* dTDP-L-Rha biosynthesis, Glc-1P => dTDP-L-Rha (M00793)
* Ornithine-ammonia cycle (M00978)
* Zeaxanthin biosynthesis, lycopene => beta-carotene => zeaxanthin (M01045)
